Nitrogen metabolism in Clostridiales bacterium CIM:MAG 491 (metagenomic species pangenome msp_0725)
Subsystem of Gut microbiome atlas model msp_0725, a genome-scale metabolic model of Clostridiales bacterium CIM:MAG 491 (metagenomic species pangenome msp_0725). It holds 8 reactions.
The model file names no subsystems; reactions are grouped by the subsystem or pathway that their identifiers have in BiGG, VMH, KEGG or MetaCyc, so a group may be only a fragment of its pathway.

- H+ + H2CO3 <-> H2O + CO2 in the cytosol. Carbonic acid hydro-lyase (EC 4.2.1.1), no gene assigned.
- 2 H2O + R-CN <-> NH3 + Carboxylic acid in the cytosol. Nitrile aminohydrolase (EC 3.5.5.1, 3.5.5.2, 3.5.5.5, 3.5.5.7), no gene assigned.
- ADP + Carbamoylphosphate -> ATP + H+ + Carbamate in the cytosol. ATP:carbamate phosphotransferase (EC 2.7.2.2), no gene assigned.
- 2 H+ + Carbamate <-> CO2 + NH3 in the cytosol. carbamate hydro-lyase (EC 4.2.1.104), no gene assigned.
- H+ + H2CO3 + Cyanate -> CO2 + Carbamate in the cytosol. Cyanate C-N-lyase (EC 4.2.1.104), no gene assigned.
- H2O + 3 NAD + NH4OH -> 3 NADH + 3 H+ + Nitrite in the cytosol. ammonium-hydroxide:NADP+ oxidoreductase (EC 1.7.1.4), no gene assigned.
- 2 H+ + Nitrite + Cytochrome c2+ -> H2O + Cytochrome c3+ + NO in the cytosol. Ferrocytochrome-c:oxygen oxidoreductase (EC 1.7.2.1), no gene assigned.
- O2 + FMNH2 + Ethylnitronate -> H2O + FMN + Acetaldehyde + Nitrite in the cytosol. ethylnitronate:oxygen 2-oxidoreductase (nitrite-forming) (EC 1.13.12.16), no gene assigned.